Cardiolipin Biosynthesis CL(18:1(9Z)/22:6(4Z,7Z,10Z,13Z,16Z,19Z)/22:6(4Z,7Z,10Z,13Z,16Z,19Z)/18:1(11Z)) (SMP0071155, PW072171)

Organism: Mus musculus
Category: Metabolic

Description
Cardiolipin (CL) is an important component of the inner mitochondrial membrane where it constitutes about 20% of the total lipid composition. It is essential for the optimal function of numerous enzymes that are involved in mitochondrial energy metabolism (Wikipedia). Cardiolipin biosynthesis occurs mainly in the mitochondria, but there also exists an alternative synthesis route for CDP-diacylglycerol that takes place in the endoplasmic reticulum. This second route may supplement this pathway. All membrane-localized enzymes are coloured dark green in the image. First, dihydroxyacetone phosphate (or glycerone phosphate) from glycolysis is used by the cytosolic enzyme glycerol-3-phosphate dehydrogenase [NAD(+)] to synthesize sn-glycerol 3-phosphate. Second, the mitochondrial outer membrane enzyme glycerol-3-phosphate acyltransferase esterifies an acyl-group to the sn-1 position of sn-glycerol 3-phosphate to form 1-acyl-sn-glycerol 3-phosphate (lysophosphatidic acid or LPA). Third, the enzyme 1-acyl-sn-glycerol-3-phosphate acyltransferase converts LPA into phosphatidic acid (PA or 1,2-diacyl-sn-glycerol 3-phosphate) by esterifying an acyl-group to the sn-2 position of the glycerol backbone. PA is then transferred to the inner mitochondrial membrane to continue cardiolipin synthesis. Fourth, magnesium-dependent phosphatidate cytidylyltransferase catalyzes the conversion of PA into CDP-diacylglycerol. Fifth, CDP-diacylglycerol--glycerol-3-phosphate 3-phosphatidyltransferase synthesizes phosphatidylglycerophosphate (PGP). Sixth, phosphatidylglycerophosphatase and protein-tyrosine phosphatase dephosphorylates PGP to form phosphatidylglycerol (PG). Last, cardiolipin synthase catalyzes the synthesis of cardiolipin by transferring a phosphatidyl group from a second CDP-diacylglycerol to PG. It requires a divalent metal cation cofactor.

Reactions
1. NADH + Dihydroxyacetone phosphate + Hydrogen Ion => NAD + Glycerol 3-phosphate; catalysed by Glycerol-3-phosphate dehydrogenase [NAD(+)], cytoplasmic (Gpd1)
2. Oleoyl-CoA + Glycerol 3-phosphate => Coenzyme A + LPA(18:1(9Z)/0:0); catalysed by Glycerol-3-phosphate acyltransferase 1, mitochondrial (Gpam)
3. Docosahexaenoyl-CoA + LPA(18:1(9Z)/0:0) => Coenzyme A + PA(18:1(9Z)/22:6(4Z,7Z,10Z,13Z,16Z,19Z)); catalysed by 1-acyl-sn-glycerol-3-phosphate acyltransferase epsilon (Agpat5)
4. Transport: PA(18:1(9Z)/22:6(4Z,7Z,10Z,13Z,16Z,19Z)) [Mitochondrial Outer Membrane] => PA(18:1(9Z)/22:6(4Z,7Z,10Z,13Z,16Z,19Z)) [Mitochondrial Inner Membrane]
5. Cytidine triphosphate + PA(18:1(9Z)/22:6(4Z,7Z,10Z,13Z,16Z,19Z)) => CDP-DG(18:1(9Z)/22:6(4Z,7Z,10Z,13Z,16Z,19Z)) + Pyrophosphate; catalysed by Phosphatidate cytidylyltransferase 2 (Cds2); EC 2.7.7.41
6. CDP-DG(18:1(9Z)/22:6(4Z,7Z,10Z,13Z,16Z,19Z)) + Glycerol 3-phosphate => Cytidine monophosphate + PGP(18:1(9Z)/22:6(4Z,7Z,10Z,13Z,16Z,19Z)); catalysed by CDP-diacylglycerol--glycerol-3-phosphate 3-phosphatidyltransferase, mitochondrial (Pgs1); EC 2.7.8.5
7. Water + PGP(18:1(9Z)/22:6(4Z,7Z,10Z,13Z,16Z,19Z)) => PG(18:1(9Z)/22:6(4Z,7Z,10Z,13Z,16Z,19Z)) + Phosphate; catalysed by Phosphatidylglycerophosphatase and protein-tyrosine phosphatase 1 (Ptpmt1)
8. CDP-DG(22:6(4Z,7Z,10Z,13Z,16Z,19Z)/18:1(11Z)) + PG(18:1(9Z)/22:6(4Z,7Z,10Z,13Z,16Z,19Z)) => Cytidine monophosphate + CL(18:1(9Z)/22:6(4Z,7Z,10Z,13Z,16Z,19Z)/22:6(4Z,7Z,10Z,13Z,16Z,19Z)/18:1(11Z)); catalysed by Cardiolipin synthase (CMP-forming) (Crls1)

Linked pathways
Glycolysis via Dihydroxyacetone phosphate

Proteins
Glycerol-3-phosphate acyltransferase 1, mitochondrial (Gpam, Q61586); Phosphatidylglycerophosphatase and protein-tyrosine phosphatase 1 (Ptpmt1, Q66GT5); CDP-diacylglycerol--glycerol-3-phosphate 3-phosphatidyltransferase, mitochondrial (Pgs1, Q8BHF7); Phosphatidate cytidylyltransferase 2 (Cds2, Q99L43); 1-acyl-sn-glycerol-3-phosphate acyltransferase epsilon (Agpat5, Q9D1E8); Cardiolipin synthase (CMP-forming) (Crls1, Q80ZM8); Glycerol-3-phosphate dehydrogenase [NAD(+)], cytoplasmic (Gpd1, P13707)

Metabolites
CDP-DG(18:1(9Z)/22:6(4Z,7Z,10Z,13Z,16Z,19Z)); CDP-DG(22:6(4Z,7Z,10Z,13Z,16Z,19Z)/18:1(11Z)); CL(18:1(9Z)/22:6(4Z,7Z,10Z,13Z,16Z,19Z)/22:6(4Z,7Z,10Z,13Z,16Z,19Z)/18:1(11Z)); Coenzyme A; Cytidine monophosphate; Cytidine triphosphate; Dihydroxyacetone phosphate; Docosahexaenoyl-CoA; Glycerol 3-phosphate; Hydrogen Ion; LPA(18:1(9Z)/0:0); NAD; NADH; Oleoyl-CoA; PA(18:1(9Z)/22:6(4Z,7Z,10Z,13Z,16Z,19Z)); PG(18:1(9Z)/22:6(4Z,7Z,10Z,13Z,16Z,19Z)); PGP(18:1(9Z)/22:6(4Z,7Z,10Z,13Z,16Z,19Z)); Phosphate; Pyrophosphate; Water